Glycolysis / Gluconeogenesis in Anabaena sp. PCC 7108
Subsystem of Anabaena_sp__PCC_7108_net_KBase_model (jackmeersman/ComputationalBiologyResearch), a genome-scale metabolic model of Anabaena sp. PCC 7108. It holds 19 reactions and 27 genes.
The model file names no subsystems; reactions are grouped by the subsystem or pathway that their identifiers have in BiGG, VMH, KEGG or MetaCyc, so a group may be only a fragment of its pathway.

reaction | equation | compartment | EC | gene rule | PMID
rxn00519_c0: ITP oxaloacetate carboxy lyase adding ITP phosphoenolpyruvate forming | Oxaloacetate + ITP <-> CO2 + Phosphoenolpyruvate + IDP | cytosol_0 | 4.1.1.32 | kb|g.32082.CDS.4581 | -
rxn00148_c0: ATP pyruvate 2 O phosphotransferase | ATP + Pyruvate <-> ADP + Phosphoenolpyruvate + H+ | cytosol_0 | 2.7.1.40 | kb|g.32082.CDS.4766 or kb|g.32082.CDS.1548 | -
rxn00459_c0: 2 phospho D glycerate hydro lyase phosphoenolpyruvate forming | 2-Phospho-D-glycerate <-> H2O + Phosphoenolpyruvate | cytosol_0 | 4.2.1.11 | ((kb|g.32082.CDS.820)) or ((kb|g.32082.CDS.1551)) | -
rxn00506_c0: Acetaldehyde:NAD+ oxidoreductase | H2O + NAD + Acetaldehyde -> NADH + Acetate + 2 H+ | cytosol_0 | 1.2.1.3, 1.2.1.5 | kb|g.32082.CDS.3851 or kb|g.32082.CDS.3038 | -
rxn00175_c0: Acetate:CoA ligase (AMP-forming) | ATP + CoA + Acetate <-> PPi + AMP + Acetyl-CoA + H+ | cytosol_0 | 6.2.1.1 | kb|g.32082.CDS.2275 | -
rxn01871_c0: acetyl-CoA:enzyme N6-(dihydrolipoyl)lysine S-acetyltransferase | Acetyl-CoA + Dihydrolipoamide <-> CoA + S-Acetyldihydrolipoamide | cytosol_0 | 2.3.1.12 | kb|g.32082.CDS.2006 | -
rxn02342_c0: 2-(alpha-Hydroxyethyl)thiamine diphosphate:lipoamide | Lipoamide + 2-Hydroxyethyl-ThPP <-> TPP + S-Acetyldihydrolipoamide | cytosol_0 | 1.2.4.1 | (kb|g.32082.CDS.3303) and (kb|g.32082.CDS.1634) | -
rxn00011_c0: pyruvate thiamin diphosphate acetaldehydetransferase decarboxylating | Pyruvate + TPP + H+ -> CO2 + 2-Hydroxyethyl-ThPP | cytosol_0 | 1.2.4.1, 2.2.1.6, 4.1.1.1 | ((kb|g.32082.CDS.2871) and (kb|g.32082.CDS.1240)) or ((kb|g.32082.CDS.1634) and (kb|g.32082.CDS.3303)) | -
rxn00305_c0: GTP oxaloacetate carboxy lyase adding GTPphosphoenolpyruvate forming | Oxaloacetate + GTP -> CO2 + GDP + Phosphoenolpyruvate | cytosol_0 | 4.1.1.32 | kb|g.32082.CDS.4581 | -
rxn01169_c0: ATP beta D glucose 6 phosphotransferase | ATP + beta-D-Glucose <-> ADP + H+ + beta-D-Glucose 6-phosphate | cytosol_0 | 2.7.1.1, 2.7.1.2 | kb|g.32082.CDS.469 or kb|g.32082.CDS.4457 | -
rxn02380_c0: beta-D-Glucose 6-phosphate ketol-isomerase | beta-D-Glucose 6-phosphate <-> D-fructose-6-phosphate | cytosol_0 | 5.3.1.9 | kb|g.32082.CDS.1177 or kb|g.32082.CDS.60 | -
rxn01977_c0: alpha-D-Glucose 6-phosphate ketol-isomerase | D-glucose-6-phosphate <-> beta-D-Glucose 6-phosphate | cytosol_0 | 5.1.3.15, 5.3.1.9 | kb|g.32082.CDS.1177 or kb|g.32082.CDS.60 | -
rxn01106_c0: 2-Phospho-D-glycerate 2,3-phosphomutase | 2-Phospho-D-glycerate <-> 3-Phosphoglycerate | cytosol_0 | 5.4.2.1, 5.4.2.11, 5.4.2.12 | ((kb|g.32082.CDS.1870 or kb|g.32082.CDS.191)) or ((kb|g.32082.CDS.4408)) | -
rxn01100_c0: ATP:3-phospho-D-glycerate 1-phosphotransferase | ATP + 3-Phosphoglycerate <-> ADP + 1,3-Bisphospho-D-glycerate | cytosol_0 | 2.7.2.3 | kb|g.32082.CDS.1214 | -
rxn00781_c0: D-Glyceraldehyde-3-phosphate:NAD+ oxidoreductase(phosphorylating) | NAD + Phosphate + Glyceraldehyde3-phosphate <-> NADH + H+ + 1,3-Bisphospho-D-glycerate | cytosol_0 | 1.2.1.12, 1.2.1.59 | kb|g.32082.CDS.1375 | -
rxn01216_c0: 3 phospho D glycerate 1 2 phosphomutase | H+ + 1,3-Bisphospho-D-glycerate <-> DPG | cytosol_0 | 5.4.2.1, 5.4.2.4 | kb|g.32082.CDS.2545 or kb|g.32082.CDS.500 | -
rxn00782_c0: D-Glyceraldehyde-3-phosphate:NADP+ oxidoreductase(phosphorylating) | NADPH + H+ + 1,3-Bisphospho-D-glycerate -> NADP + Phosphate + Glyceraldehyde3-phosphate | cytosol_0 | 1.2.1.13, 1.2.1.59 | kb|g.32082.CDS.3371 | -
rxn00747_c0: D glyceraldehyde 3 phosphate aldose ketose isomerase | Glyceraldehyde3-phosphate <-> Glycerone-phosphate | cytosol_0 | 5.3.1.1 | kb|g.32082.CDS.1948 | -
rxn00704_c0: alpha-D-Glucose 1-phosphate 1,6-phosphomutase | Glucose-1-phosphate <-> D-glucose-6-phosphate | cytosol_0 | 5.4.2.2, 5.4.2.5 | ((kb|g.32082.CDS.2545)) or ((kb|g.32082.CDS.2460)) | -

Genes: kb|g.32082.CDS.3303, kb|g.32082.CDS.1634, kb|g.32082.CDS.4581, kb|g.32082.CDS.4766, kb|g.32082.CDS.1548, kb|g.32082.CDS.1375, kb|g.32082.CDS.3851, kb|g.32082.CDS.3038, kb|g.32082.CDS.1177, kb|g.32082.CDS.60, kb|g.32082.CDS.1948, kb|g.32082.CDS.2006, kb|g.32082.CDS.469, kb|g.32082.CDS.4457, kb|g.32082.CDS.1214, kb|g.32082.CDS.1870, kb|g.32082.CDS.191, kb|g.32082.CDS.4408, kb|g.32082.CDS.2871, kb|g.32082.CDS.1240, kb|g.32082.CDS.820, kb|g.32082.CDS.1551, kb|g.32082.CDS.2275, kb|g.32082.CDS.2545, kb|g.32082.CDS.500, kb|g.32082.CDS.3371, kb|g.32082.CDS.2460